Phospholipid Biosynthesis CL(14:1(9Z)/14:1(9Z)/14:1(9Z)/14:1(9Z)) (PW755116)

Organism: Escherichia coli
Category: Metabolic

Description:
Phospholipids are membrane components in E. coli. The major phospholipids of E. coli are phosphatidylethanolamine, phosphatidylglycerol and cardiolipin. All phospholipids contain sn-glycerol-3-phosphate esterified with fatty acids at the sn-1 and sn-2 positions. The reaction starts from a glycerone phosphate (dihydroxyacetone phosphate) produced in glycolysis. The glycerone phosphate is transformed to a sn-glycerol 3-phosphate (glycerol 3 phosphate) by NADPH driven glycerol-3-phosphate dehydrogenase. Sn-glycerol 3-phosphate is transformed to a 1-acyl-sn-glycerol 3-phosphate(1-oleyl-2-lyso-phosphatidate , 1-palmitoylglycerol 3-phosphate , 1-stearoyl-sn-glycerol 3-phosphate). This can be achieve by a sn-glycerol-3-phosphate 1-0-acyltransferase that interacts either with a long-chain acyl-CoA or with an acyl-[acp]. The 1-acyl-sn-glycerol 3-phosphate is transformed into a 1,2-diacyl-sn-glycerol 3-phosphate through a 1-acylglycerol-3-phosphate O-acyltransferase. This compound is then converted into a CPD-diacylglycerol through a CTP (phosphatidate cytididyltransferase. CPD-diacylglycerol can be transformed either to a L-1-phosphatidylserine or a L-1-phosphatidylglycerol-phosphate through a phosphatidylserine synthase or a phosphatidylglycerophosphate synthase respectively. The L-1-phosphatidylserine transforms into L-1-phosphatidylethanolamine through a phosphatidylserine decarboxylase, o the other hand L-1-phosphatidylglycerol-phosphate gets transformed into a L-1-phosphatidyl-glycerol through a phosphatidylglycerophosphatase. These 2 products combines produce a cardiolipin and a ethanolamine. The L-1 phosphatidyl-glycerol can also interact with cardiolipin synthase resulting in a glycerol and a cardiolipin.

References:
PMID 26443744